CoA synthesis in Bacteroides sp 14 A
Subsystem of AGORA2 Bacteroides sp 14 A, a genome-scale metabolic model of Bacteroides sp 14 A, version 2.01. It holds 10 reactions and 9 genes.

1. acyl-carrier protein synthase (ACPS1), EC 2.7.8.7
   apoprotein + CoA => acyl carrier protein + H+ + adenosine 3,5-bismonophosphate(4-)  (cytosol)

2. 3-methyl-2-oxobutanoate hydroxymethyltransferase (MOHMT), EC 2.1.2.11
   3-methyl-2-oxobutanoate + H2O + 5,10-Methylenetetrahydrofolate => 2-Dehydropantoate + 5,6,7,8-Tetrahydrofolate  (cytosol)
   Genes: K429_RS0125225

3. 2 dehydropantoate 2 reductase (DPRr), EC 1.1.1.169
   2-Dehydropantoate + H+ + NADPH <=> NADP+ + (R)-Pantoate  (cytosol)
   Genes: K429_RS0103400 or K429_RS0109860

4. pantothenate synthase (PANTS), EC 6.3.2.1
   beta-alanine + ATP + (R)-Pantoate => AMP + H+ + (R)-Pantothenate + Diphosphate  (cytosol)
   Genes: K429_RS0118375

5. Pantothenate Kinase (PNTK), EC 2.7.1.33
   ATP + (R)-Pantothenate => D-4-Phosphopantothenate + ADP + H+  (cytosol)
   Genes: K429_RS0119540 or K429_RS0119375

6. Phosphopantothenate-Cysteine Ligase (PPNCL3), EC 6.3.2.-, 6.3.2.5
   D-4-Phosphopantothenate + ATP + L-cysteine => N-((R)-4-Phosphopantothenoyl)-L-cysteine + AMP + H+ + Diphosphate  (cytosol)
   Genes: K429_RS0127945

7. Phosphopantothenoylcysteine Decarboxylase (PPCDC), EC 4.1.1.36
   N-((R)-4-Phosphopantothenoyl)-L-cysteine + H+ => CO2 + Pantetheine 4-phosphate  (cytosol)
   Genes: K429_RS0127945 and K429_RS0127945

8. Phosphopantetheine Adenylyltransferase (Ec 2.7.7.3) (PTPAT)
   ATP + H+ + Pantetheine 4-phosphate => Dephospho-CoA + Diphosphate  (cytosol)
   Genes: K429_RS0111635

9. Dephospho Coenzyme A Kinase (DPCOAK), EC 2.7.1.24
   ATP + Dephospho-CoA => ADP + CoA + H+  (cytosol)
   Genes: K429_RS0120400

10. (R)-4-Phosphopantothenate:L-Cysteine Ligase Ec:6.3.2.5 (r0671)
   D-4-Phosphopantothenate + CTP + L-cysteine => N-((R)-4-Phosphopantothenoyl)-L-cysteine + CMP + H+ + Diphosphate  (cytosol)
   Genes: K429_RS0127945